AGORA2 Pseudomonas aeruginosa XMG: Folate metabolism
Organism: Pseudomonas aeruginosa XMG
30 reactions and 38 genes.
Reactions are grouped by the subsystem they have in other AGORA2 strains.

- chorismate + L-glutamine => 4-amino-4-deoxychorismate + L-glutamate in the cytoplasm. 4-amino-4-deoxychorismate synthase (EC 2.6.1.85), encoded by 1169413.3.4060_22.peg or 1169413.3.4575_21.peg. MetaNetX MNXR30623.
- 4-amino-4-deoxychorismate => 4-Aminobenzoate + proton + Pyruvate in the cytoplasm. 4-aminobenzoate synthase (EC 4.1.3.38), encoded by 1169413.3.958.peg. MetaNetX MNXR467.
- 2-Amino-4-hydroxy-6-hydroxymethyl-7,8-dihydropteridine + 4-Aminobenzoate => Dihydropteroate + Water in the cytoplasm. dihydropteroate synthase (EC 2.5.1.15), encoded by WP_003121077.1 or W9W_RS0107495. MetaNetX MNXR1587.
- ATP + Dihydropteroate + L-glutamate => ADP + 7,8-Dihydrofolate + proton + hydrogenphosphate in the cytoplasm. dihydrofolate synthase (EC 6.3.2.12), encoded by 1169413.3.1689_11_19.peg. MetaNetX MNXR32670.
- 7,8-Dihydrofolate + Nicotinamide adenine dinucleotide phosphate <=> Folate + Nicotinamide adenine dinucleotide phosphate - reduced in the cytoplasm. dihydrofolate reductase (EC 1.5.1.3), encoded by W9W_RS0118960 or WP_003084430.1 or W9W_RS0106755. MetaNetX MNXR2269.
- 7,8-Dihydrofolate + proton + Nicotinamide adenine dinucleotide phosphate - reduced <=> Nicotinamide adenine dinucleotide phosphate + 5,6,7,8-Tetrahydrofolate in the cytoplasm. Dihydrofolate Reductase (EC 1.5.1.3), encoded by 1169413.3.1332_12.peg or 1169413.3.2001_12.peg. Rhea 15012; KEGG R00939; MetaNetX MNXR97401.
- 5-formyltetrahydrofolate(2-) + L-glutamate <=> proton + N-Formyl-L-glutamate + 5,6,7,8-Tetrahydrofolate in the cytoplasm. 5-Formyltetrahydrofolate:L-glutamate N-formiminotransferase, encoded by W9W_RS0114770 or WP_017001989.1.
- ATP + L-glutamate + 5,6,7,8-Tetrahydrofolate => ADP + proton + hydrogenphosphate + Tetrahydrofolyl-[Glu](2) in the cytoplasm. TetrahydrofolateL-glutamate gamma-ligase (ADP-forming) (EC 6.3.2.17), encoded by 1169413.3.1689_11_19.peg. MetaNetX MNXR82872.
- 5-Formiminotetrahydrofolate + L-glutamate <=> N-Formimidoyl-L-glutamate + proton + 5,6,7,8-Tetrahydrofolate in the cytoplasm. Glutamate formiminotransferase (EC 2.1.2.5) @ Glutamate formyltransferase, encoded by W9W_RS0114770 or WP_017001989.1. MetaNetX MNXR32839.
- Glycine + Nicotinamide adenine dinucleotide + 5,6,7,8-Tetrahydrofolate => Carbon dioxide + 5,10-Methylenetetrahydrofolate + Nicotinamide adenine dinucleotide - reduced + Ammonium in the cytoplasm. Glycine Cleavage System (EC 2.1.2.10), encoded by WP_017001892.1 or W9W_RS0129135 or WP_003112584.1. MetaNetX MNXR83036.
- 5-Methyltetrahydrofolate + Nicotinamide adenine dinucleotide phosphate <=> 2 proton + 5,10-Methylenetetrahydrofolate + Nicotinamide adenine dinucleotide phosphate - reduced in the cytoplasm. methylenetetrahydrofolate reductase NADPH2 (EC 1.5.1.20), encoded by W9W_RS0106345. MetaNetX MNXR3645.
- 5,10-Methylenetetrahydrofolate + Nicotinamide adenine dinucleotide phosphate <=> 5,10-Methenyltetrahydrofolate + Nicotinamide adenine dinucleotide phosphate - reduced in the cytoplasm. Methylenetetrahydrofolate Dehydrogenase (NADP) (EC 1.5.1.5), encoded by W9W_RS0120645 and W9W_RS0120645. Rhea 22815; KEGG R01220; MetaNetX MNXR101749.
- 5-formyltetrahydrofolate(2-) + proton <=> Water + 5,10-Methenyltetrahydrofolate in the cytoplasm. aminomethyltransferase, encoded by W9W_RS0129135 or WP_003112584.1. MetaNetX MNXR2272.
- Water + 5,10-Methenyltetrahydrofolate <=> 10-Formyltetrahydrofolate + proton in the cytoplasm. Methenyltetrahydrofolate Cyclohydrolase (EC 3.5.4.9), encoded by W9W_RS0120645 and W9W_RS0120645. Rhea 23703; KEGG R01655; MetaNetX MNXR101748.
- 10-Formyltetrahydrofolate + ATP + 4 L-glutamate => 10-formyltetrahydrofolate-[Glu](5) + ADP + 3 Water + proton + hydrogenphosphate in the cytoplasm. Folylpolyglutamate Synthetase (10Fthf) (EC 6.3.2.17), encoded by W9W_RS0108725 and W9W_RS0108725. MetaNetX MNXR81305.
- 10-Formyltetrahydrofolate + Water => Formate + proton + 5,6,7,8-Tetrahydrofolate in the cytoplasm. formyltetrahydrofolate deformylase (EC 3.5.1.10), encoded by W9W_RS0124985 or W9W_RS0111095 or WP_003096786.1 or WP_003101174.1. MetaNetX MNXR2317.
- ATP + 7,8-Dihydrofolate + Formate <=> 10-Formyldihydrofolate + ADP + hydrogenphosphate in the cytoplasm. Formate:dihydrofolate ligase (ADP-forming), encoded by WP_003111415.1.
- N2-Formyl-N1-(5-phospho-D-ribosyl)glycinamide + 2 proton + 5,6,7,8-Tetrahydrofolate <=> N1-(5-Phospho-D-ribosyl)glycinamide + Water + 5,10-Methenyltetrahydrofolate in the cytoplasm. rxn03005, encoded by WP_003112584.1 or W9W_RS0129135.
- 2-Amino-4-hydroxy-6-hydroxymethyl-7,8-dihydropteridine diphosphate + 4-Aminobenzoate => Dihydropteroate + Diphosphate in the cytoplasm. dihydropteroate synthase (EC 2.5.1.15), encoded by 1169413.3.1477.peg. MetaNetX MNXR69004.
- 7,8-dihydroneopterin 3-triphosphate(4-) + 3 Water => Dihydroneopterin + 2 proton + 3 hydrogenphosphate in the cytoplasm. alkaline phosphatase (Dihydroneopterin) (EC 3.1.3.1), encoded by WP_003112133.1 or W9W_RS0112490. MetaNetX MNXR603.
- Dihydroneopterin => 2-Amino-4-hydroxy-6-hydroxymethyl-7,8-dihydropteridine + glycolaldehyde in the cytoplasm. dihydroneopterin aldolase (EC 4.1.2.25), encoded by 1169413.3.1085_7.peg. MetaNetX MNXR1567.
- 2-Amino-4-hydroxy-6-hydroxymethyl-7,8-dihydropteridine + ATP => 2-Amino-4-hydroxy-6-hydroxymethyl-7,8-dihydropteridine diphosphate + AMP + proton in the cytoplasm. 2-amino-4-hydroxy-6-hydroxymethyldihydropteridine diphosphokinase (EC 2.7.6.3), encoded by 1169413.3.1084.peg or 1169413.3.1500.peg. MetaNetX MNXR55638.
- meso-2,6-Diaminoheptanedioate + Water + Nicotinamide adenine dinucleotide phosphate <=> proton + L-2-Amino-6-oxopimelate + Nicotinamide adenine dinucleotide phosphate - reduced + Ammonium in the cytoplasm. Meso-diaminopimelate D-dehydrogenase (EC 1.4.1.16), encoded by 1169413.3.2318.peg. MetaNetX MNXR93769.
- 7,8-dihydroneopterin 3-triphosphate(4-) + Water => Dihydroneopterin monophosphate + proton + Diphosphate in the cytoplasm. Dihydroneopterin triphosphate pyrophosphatase (EC 3.6.1.-), no gene assigned. MetaNetX MNXR1717.
- Dihydroneopterin monophosphate + Water => Dihydroneopterin + hydrogenphosphate in the cytoplasm. Dihydroneopterin monophosphate dephosphorylase (EC 3.6.1.-), no gene assigned. MetaNetX MNXR1716.
- 5-formyltetrahydrofolate(2-) + ATP => ADP + 5,10-Methenyltetrahydrofolate + hydrogenphosphate in the cytoplasm. 5-Formethyltetrahydrofolate Cyclo-Ligase (EC 6.3.3.2), encoded by W9W_RS0100550 or WP_003096321.1 or WP_003100718.1 or WP_017001552.1. Rhea 10491; KEGG R02301; MetaNetX MNXR99668.
- GTP + Water => Formamidopyrimidine nucleoside triphosphate in the cytoplasm. GTP 7, 8-8, 9-Dihydrolase (EC 3.5.4.16), encoded by W9W_RS0129810 or W9W_RS0118955 or W9W_RS0125600. MetaNetX MNXR2834.
- Formamidopyrimidine nucleoside triphosphate + Water => 2,5-Diaminopyrimidine nucleoside triphosphate + Formate + proton in the cytoplasm. Formamidopyrimidine Nucleoside Triphosphate 7, 8-8, 9-Dihydrolase (EC 3.5.4.16), encoded by W9W_RS0129810 or W9W_RS0118955 or W9W_RS0125600. MetaNetX MNXR85297.
- 2,5-Diaminopyrimidine nucleoside triphosphate => 2,5-Diamino-6-(5-triphosphoryl-3,4-trihydroxy-2-oxopentyl)- amino-4-oxopyrimidine in the cytoplasm. GTP 7, 8-8, 9-Dihydrolase (EC 3.5.4.16), encoded by W9W_RS0129810 or W9W_RS0118955 or W9W_RS0125600. MetaNetX MNXR74388.
- 7,8-dihydroneopterin 3-triphosphate(4-) + Water => 2,5-Diamino-6-(5-triphosphoryl-3,4-trihydroxy-2-oxopentyl)- amino-4-oxopyrimidine in the cytoplasm. 2-Amino-4-Hydroxy-6- (Erythro-1, 2, 3-Trihydroxypropyl) Dihydropteridine Triphosphate 7, 8-8, 9-Dihydrolase (EC 3.5.4.16), encoded by W9W_RS0129810 or W9W_RS0118955 or W9W_RS0125600. MetaNetX MNXR74304.